One subsystem of filtered-Reactions.tbl (DriesClose/Validation-PaRMMoSaHN), a genome-scale metabolic model of an organism or community that the file does not name: 22 reactions and 6 genes.

1. acetyl-CoA:oxaloacetate C-acetyltransferase (thioester-hydrolysing), EC 2.3.3.3, 2.3.3.16, 2.3.3.1, 4.1.3.7
   H2O + Acetyl-CoA + Oxaloacetate -> H+ + CoA + Citrate  (cytosol)
   Genes: BPNJPA_09110

2. citrate hydroxymutase, EC 4.2.1.3, 4.2.1.4
   Citrate <-> Isocitrate  (cytosol)
   Genes: BPNJPA_03405 or BPNJPA_05040

3. Isocitrate:NADP+ oxidoreductase (decarboxylating), EC 1.1.1.42
   NADP + Isocitrate -> CO2 + 2-Oxoglutarate + NADPH  (cytosol)
   Genes: BPNJPA_09100

4. 2-oxoglutarate synthase, EC 1.2.7.3, 1.2.7.9
   CO2 + H+ + Succinyl-CoA + 2 Reducedferredoxin <-> 2-Oxoglutarate + CoA + 2 Oxidizedferredoxin  (cytosol)

5. Isocitrate:NADP+ oxidoreductase (decarboxylating), EC 1.1.1.42
   NADP + Isocitrate <-> H+ + NADPH + Oxalosuccinate  (cytosol)
   Genes: BPNJPA_09100

6. oxalosuccinate carboxy-lyase (2-oxoglutarate-forming), EC 1.1.1.42
   H+ + Oxalosuccinate -> CO2 + 2-Oxoglutarate  (cytosol)
   Genes: BPNJPA_09100

7. Isocitrate:NADP+ oxidoreductase, EC 1.1.1.42
   NADP + D-threo-Isocitric acid <-> H+ + NADPH + Oxalosuccinate  (cytosol)
   Genes: BPNJPA_09100

8. Isocitrate:NADP+ oxidoreductase, EC 1.1.1.42
   NADP + D-erythro-Isocitric acid <-> H+ + NADPH + Oxalosuccinate  (cytosol)
   Genes: BPNJPA_09100

9. isocitrate hydro-lyase (cis-aconitate-forming), EC 4.2.1.3, 4.2.1.4
   Isocitrate <-> H2O + cis-Aconitate  (cytosol)
   Genes: BPNJPA_03405 or BPNJPA_05040

10. citrate hydro-lyase (cis-aconitate-forming), EC 4.2.1.3, 4.2.1.4
   Citrate <-> H2O + cis-Aconitate  (cytosol)
   Genes: BPNJPA_03405 or BPNJPA_05040

11. isocitrate hydro-lyase (cis-aconitate-forming), EC 4.2.1.3, 4.2.1.4
   D-threo-Isocitric acid <-> H2O + cis-Aconitate  (cytosol)
   Genes: BPNJPA_03405 or BPNJPA_05040

12. isocitrate hydro-lyase (cis-aconitate-forming), EC 4.2.1.3, 4.2.1.4
   D-erythro-Isocitric acid <-> H2O + cis-Aconitate  (cytosol)
   Genes: BPNJPA_03405 or BPNJPA_05040

13. citrate hydroxymutase, EC 4.2.1.3, 4.2.1.4
   Citrate <-> D-threo-Isocitric acid  (cytosol)
   Genes: BPNJPA_03405 or BPNJPA_05040

14. Isocitrate:NADP+ oxidoreductase (decarboxylating), EC 1.1.1.42
   NADP + D-threo-Isocitric acid -> CO2 + 2-Oxoglutarate + NADPH  (cytosol)
   Genes: BPNJPA_09100

15. citrate hydroxymutase, EC 4.2.1.3, 4.2.1.4
   Citrate <-> D-erythro-Isocitric acid  (cytosol)
   Genes: BPNJPA_03405 or BPNJPA_05040

16. Isocitrate:NADP+ oxidoreductase (decarboxylating), EC 1.1.1.42
   NADP + D-erythro-Isocitric acid -> CO2 + 2-Oxoglutarate + NADPH  (cytosol)
   Genes: BPNJPA_09100

17. fumarate reductase, EC 1.3.5.1
   Fumarate + Menaquinol 8 -> Succinate + Menaquinone 8  (cytosol)
   Genes: BPNJPA_15105 or BPNJPA_15110

18. fumarate reductase complex (i.e. FRD, involved in anaerobic respiration, repressed in aerobic respiration), EC 1.3.5.1
   Succinate + Ubiquinone-8 -> Fumarate + Ubiquinol-8  (cytosol)
   Genes: BPNJPA_15105 or BPNJPA_15110

19. fumarate reductase, EC 1.3.5.1
   Fumarate + 2-Demethylmenaquinol 8 -> Succinate + 2-Demethylmenaquinone 8  (cytosol)
   Genes: BPNJPA_15105 or BPNJPA_15110

20. Succinic dehydrogenase, EC 1.3.5.1
   Succinate + Ubiquinone-6 -> Fumarate + Ubiquinol-6  (cytosol)
   Genes: BPNJPA_15105 or BPNJPA_15110

21. succinate dehydrogenase (menaquinol 7:0 proton), EC 1.3.5.1
   Fumarate [cytosol] + mql7 [extracellular space] <-> Succinate [cytosol] + Menaquinone 7 [extracellular space]
   Genes: BPNJPA_15105 or BPNJPA_15110

22. succinate dehydrogenase (methylmenaquinol 7: 0proton), EC 1.3.5.1
   Fumarate [cytosol] + methymenaquinol 7 [extracellular space] -> Succinate [cytosol] + methylmenaquinone 7 [extracellular space]
   Genes: BPNJPA_15105 or BPNJPA_15110

Genes: BPNJPA_09100, BPNJPA_09110, BPNJPA_03405, BPNJPA_05040, BPNJPA_15105, BPNJPA_15110

Subsystem: TCA cycle VII (acetate-producers)